PRPP Biosynthesis (SMP0430659)

Organism: Megamonas funiformis YIT 11815
Category: Metabolite Pathway / Metabolic
Propagated by homology from SMP0000926

Description
The biosynthesis of phosphoribosyl pyrophosphate begins as a product of the pentose phosphate and D-ribose 5-phosphate interaction. When catalyzed with a phosphopentomutase, the product is a ribose 1-phosphate. Ribose 1-phosphate can interact spontaneously with ATP resulting in a release of hydrogen ion, ADP and a ribose 1,5-biphosphate. Ribose 1,5-biphosphate is then phosphorylated through a ribose 1,5-bisphosphokinase resulting in the release of ADP and phosphoribosyl pyrophosphate. Phosphoribosyl pyrophosphate will then participate in the purine nucleotides de novo biosynthesis pathway. Alternatively pentose phosphate and D-ribose 5-phosphate's interaction can be phosphorylated through an ATP driven ribose-phosphate diphosphokinase resulting in a release of a hydrogen ion, an AMP and a phosphoribosyl pyrophosphate which will again participate in the purine nucleotides de novo biosynthesis pathway.